Methanosarcina_acetivorans_C2A (FreilichLab/Supplementary_methanogenesis): Amino sugar and nucleotide sugar metabolism
Organism: Methanosarcina acetivorans C2A
9 reactions and 7 genes.
The model file names no subsystems; reactions are grouped by the subsystem or pathway that their identifiers have in BiGG, VMH, KEGG or MetaCyc, so a group may be only a fragment of its pathway.

- CTP + Neu5Ac <=> PPi + CMP-N-acetylneuraminate + H+ in the cytosol. Reaction Added from: gene association: original name:CTP:N-acetylneuraminate cytidylyltransferase added from:Richards2016 - Genome-scale metabolic reconstruction of Methanococcus maripaludis (iMR539) (EC 2.7.7.43), no gene assigned.
- Acetyl-CoA + D-Glucosamine1-phosphate => CoA + N-Acetyl-D-glucosamine1-phosphate + H+ in the cytosol. Acetyl-CoA:D-glucosamine-1-phosphate N-acetyltransferase (EC 2.3.1.157), encoded by MMP1076.
- UTP + N-Acetyl-D-glucosamine1-phosphate <=> UDP-N-acetylglucosamine + PPi in the cytosol. UTP:N-acetyl-alpha-D-glucosamine-1-phosphate uridylyltransferase (EC 2.7.7.23), encoded by MMP1076.
- UDP-N-acetylglucosamine + H2O => UDP + N-Acetyl-D-mannosamine in the cytosol. UDP-N-acetyl-D-glucosamine 2-epimerase (EC 3.2.1.183, 5.1.3.14), encoded by MMP0357 or MMP0705.
- UDP-N-acetylglucosamine + H2O + 2 NAD <=> 2 NADH + 3 H+ + UDP-N-acetyl-D-glucosaminouronate in the cytosol. UDP-N-acetyl-D-glucosamine:NAD+ 6-oxidoreductase (EC 1.1.1.136), encoded by MMP0353.
- UDP-N-acetylglucosamine <=> UDP-N-acetyl-D-mannosamine in the cytosol. UDP-N-acetyl-D-glucosamine 2-epimerase (EC 5.1.3.14), encoded by MMP0357 or MMP0705.
- UDP-N-acetyl-D-mannosamine + H2O + 2 NAD <=> 2 NADH + UDP-N-acetyl-D-mannosaminouronate + 3 H+ in the cytosol. UDP-N-acetyl-D-mannosamine:NAD+ 1-oxidoreductase (EC 1.1.1.-, 1.1.1.336), encoded by MMP0706.
- UDP-N-acetylglucosamine <=> UDP-N-acetyl-D-galactosamine in the cytosol. UDP-N-acetyl-D-glucosamine 4-epimerase (EC 5.1.3.2, 5.1.3.7), encoded by MMP1090.
- D-Glucosamine1-phosphate <=> D-Glucosamine phosphate in the cytosol. D-Glucosamine 1-phosphate 1,6-phosphomutase (EC 5.4.2.10), encoded by MMP1077.